Pathway: Metabolic pathways - Camelus bactrianus (Bactrian camel) (part 5 of 14)
KEGG pathway cbai01100
Organism: Camelus bactrianus (Bactrian camel) (Eukaryotes > Animals > Mammals > Artiodactyla)
Genes are placed on KEGG's reference pathway by orthology. The organism may not use every step.

Inositol phosphate metabolism, PI=> PIP2 => Ins(1,4,5)P3 => Ins(1,3,4,5)P4 (module M00130, complete in this genome)
1) 1-Phosphatidyl-D-myo-inositol <=> 1-Phosphatidyl-1D-myo-inositol 4-phosphate. ATP + 1-Phosphatidyl-D-myo-inositol <=> ADP + 1-Phosphatidyl-1D-myo-inositol 4-phosphate (R03361, EC 2.7.1.67). Catalysed by phosphatidylinositol 4-kinase A: PI4KA (105070569); phosphatidylinositol 4-kinase type 2: PI4K2B (105075306), PI4K2A (105081775); phosphatidylinositol 4-kinase B: PI4KB (105071716).
2) 1-Phosphatidyl-1D-myo-inositol 4-phosphate <=> 1-Phosphatidyl-D-myo-inositol 4,5-bisphosphate. ATP + 1-Phosphatidyl-1D-myo-inositol 4-phosphate <=> ADP + 1-Phosphatidyl-D-myo-inositol 4,5-bisphosphate (R03469, EC 2.7.1.68). Catalysed by 1-phosphatidylinositol-4-phosphate 5-kinase: PIP5K1A (105071720), PIP5K1C (105078375), PIP5K1B (105079195); phosphatidylinositol-4-phosphate 5-kinase-like protein 1: PIP5KL1 (105065967).
3) 1-Phosphatidyl-D-myo-inositol 4,5-bisphosphate <=> D-myo-Inositol 1,4,5-trisphosphate. 1-Phosphatidyl-D-myo-inositol 4,5-bisphosphate + H2O <=> D-myo-Inositol 1,4,5-trisphosphate + 1,2-Diacyl-sn-glycerol (R03435, EC 3.1.4.11). Catalysed by phosphatidylinositol phospholipase C, gamma-1: PLCG1 (105071939); phosphatidylinositol phospholipase C, delta: PLCD1 (105061725), PLCD4 (105064017), PLCD3 (105072529); phosphatidylinositol phospholipase C, beta: PLCB3 (105070632), PLCB2 (105077045), PLCB4 (105082996), PLCB1 (105082997); phosphatidylinositol phospholipase C, gamma-2: PLCG2 (105078942); phosphatidylinositol phospholipase C, epsilon: PLCE1 (105081817); phosphatidylinositol phospholipase C, zeta: PLCZ1 (105062270); phosphatidylinositol phospholipase C, eta: PLCH1 (105066711), PLCH2 (105071189).
4) D-myo-Inositol 1,4,5-trisphosphate <=> 1D-myo-Inositol 1,3,4,5-tetrakisphosphate. ATP + D-myo-Inositol 1,4,5-trisphosphate <=> ADP + 1D-myo-Inositol 1,3,4,5-tetrakisphosphate (R03433, EC 2.7.1.127). Catalysed by 1D-myo-inositol-triphosphate 3-kinase: ITPKC (105062913), ITPKA (105076925), ITPKB (105083791).

Inositol phosphate metabolism, Ins(1,3,4,5)P4 => Ins(1,3,4)P3 => myo-inositol (module M00131, complete in this genome)
1) 1D-myo-Inositol 1,3,4,5-tetrakisphosphate <=> 1D-myo-Inositol 1,3,4-trisphosphate. 1D-myo-Inositol 1,3,4,5-tetrakisphosphate + H2O <=> 1D-myo-Inositol 1,3,4-trisphosphate + Orthophosphate (R03430, EC 3.1.3.56). Catalysed by inositol polyphosphate 5-phosphatase INPP5A: INPP5A (105067057); inositol polyphosphate 5-phosphatase INPP5J/K: INPP5J (105066095), INPP5K (105071517).
2) 1D-myo-Inositol 1,3,4-trisphosphate <=> D-myo-Inositol 3,4-bisphosphate. 1D-myo-Inositol 1,3,4-trisphosphate + H2O <=> D-myo-Inositol 3,4-bisphosphate + Orthophosphate (R03427, EC 3.1.3.57). Catalysed by inositol polyphosphate 1-phosphatase: INPP1 (105072928).
3) D-myo-Inositol 3,4-bisphosphate <=> 1D-myo-Inositol 3-phosphate. D-myo-Inositol 3,4-bisphosphate + H2O <=> 1D-myo-Inositol 3-phosphate + Orthophosphate (R04372, EC 3.1.3.66). Catalysed by inositol polyphosphate-4-phosphatase: INPP4B (105068684), INPP4A (105072193).
4) 1D-myo-Inositol 3-phosphate <=> myo-Inositol. 1D-myo-Inositol 3-phosphate + H2O <=> myo-Inositol + Orthophosphate (R01187, EC 3.1.3.25). Catalysed by myo-inositol-1(or 4)-monophosphatase: IMPA1 (105066433), IMPA2 (105071438).

Glycosaminoglycan biosynthesis, linkage tetrasaccharide (module M00057, complete in this genome)
1) [Protein]-L-serine <=> (Xyl)1 (Ser)1. UDP-D-xylose + [Protein]-L-serine <=> UDP + G00154 (R05925, EC 2.4.2.26). Catalysed by protein xylosyltransferase: XYLT2 (105064628), XYLT1 (105073773), 105082470.
2) (Xyl)1 (Ser)1 <=> (Gal)1 (Xyl)1 (Ser)1. UDP-D-galactose + G00154 <=> UDP + G00155 (R05926, EC 2.4.1.133). Catalysed by xylosylprotein 4-beta-galactosyltransferase: B4GALT7 (105062027).
3) (Gal)1 (Xyl)1 (Ser)1 <=> (Gal)2 (Xyl)1 (Ser)1. UDP-D-galactose + G00155 <=> UDP + G00156 (R05927, EC 2.4.1.134). Catalysed by galactosylxylosylprotein 3-beta-galactosyltransferase: B3GALT6 (105071076).
4) (Gal)2 (Xyl)1 (Ser)1 <=> (Gal)2 (GlcA)1 (Xyl)1 (Ser)1. UDP-D-glucuronate + G00156 <=> UDP + G00157 (R05928, EC 2.4.1.135). Catalysed by galactosylgalactosylxylosylprotein 3-beta-glucuronosyltransferase 3: B3GAT3 (105070128).

Melatonin biosynthesis, animals, tryptophan => serotonin => melatonin (module M00037, complete in this genome)
1) L-Tryptophan <=> 5-Hydroxy-L-tryptophan. Tetrahydrobiopterin + L-Tryptophan + Oxygen <=> 5-Hydroxy-L-tryptophan + Dihydrobiopterin + H2O (R01814, EC 1.14.16.4). Catalysed by tryptophan 5-monooxygenase: TPH2 (105072045), TPH1 (105076585).
2) 5-Hydroxy-L-tryptophan <=> Serotonin. 5-Hydroxy-L-tryptophan <=> Serotonin + CO2 (R02701, EC 4.1.1.28). Catalysed by aromatic-L-amino-acid/L-tryptophan decarboxylase: DDC.
3) Serotonin <=> N-Acetylserotonin. Acetyl-CoA + Serotonin <=> CoA + N-Acetylserotonin (R02911, EC 2.3.1.87). Catalysed by arylalkylamine N-acetyltransferase: AANAT (105065622).
4) N-Acetylserotonin <=> Melatonin. S-Adenosyl-L-methionine + N-Acetylserotonin <=> S-Adenosyl-L-homocysteine + Melatonin (R03130, EC 2.1.1.4). Catalysed by acetylserotonin O-methyltransferase: ASMT (105079530).

Histidine degradation, histidine => N-formiminoglutamate => glutamate (module M00045, complete in this genome)
1) L-Histidine <=> Urocanate. L-Histidine <=> Urocanate + Ammonia (R01168, EC 4.3.1.3). Catalysed by histidine ammonia-lyase: HAL (105075059).
2) Urocanate <=> 4-Imidazolone-5-propanoate. 4-Imidazolone-5-propanoate <=> Urocanate + H2O (R02914, EC 4.2.1.49). Catalysed by urocanate hydratase: UROC1 (105071694).
3) 4-Imidazolone-5-propanoate <=> N-Formimino-L-glutamate. 4-Imidazolone-5-propanoate + H2O <=> N-Formimino-L-glutamate (R02288, EC 3.5.2.7). Catalysed by imidazolonepropionase: AMDHD1 (105075015).
4) N-Formimino-L-glutamate <=> N-Formyl-L-glutamate. Reaction R02286. No gene is listed for this step.
5) N-Formyl-L-glutamate <=> L-Glutamate. Reaction R00525. No gene is listed for this step.
Alternative to steps 4-5: N-Formimino-L-glutamate <=> L-Glutamate. 5-Formiminotetrahydrofolate + L-Glutamate <=> Tetrahydrofolate + N-Formimino-L-glutamate (R02287, EC 2.1.2.5). Catalysed by glutamate formiminotransferase / formiminotetrahydrofolate cyclodeaminase: FTCD (105077991).

Glycine cleavage system (module M00621, complete in this genome)
1) Glycine + Lipoylprotein <=> [Protein]-S8-aminomethyldihydrolipoyllysine + CO2 (R03425, EC 1.4.4.2). Catalysed by glycine cleavage system P protein (glycine dehydrogenase): GLDC (105073417).
2) [Protein]-S8-aminomethyldihydrolipoyllysine + Tetrahydrofolate <=> Dihydrolipoylprotein + 5,10-Methylenetetrahydrofolate + Ammonia (R04125, EC 2.1.2.10). Catalysed by glycine cleavage system T protein (aminomethyltransferase): AMT (105080258).
3) Dihydrolipoylprotein <=> Lipoylprotein. Dihydrolipoylprotein + NAD+ <=> Lipoylprotein + NADH + H+ (R03815, EC 1.8.1.4). Catalysed by dihydrolipoyl dehydrogenase: DLD.
4) From the substrate of step 2: Glycine + Tetrahydrofolate <=> Ammonia + 5,10-Methylenetetrahydrofolate. Glycine + Tetrahydrofolate + NAD+ <=> 5,10-Methylenetetrahydrofolate + Ammonia + CO2 + NADH + H+ (R01221, EC 1.4.1.27). Catalysed by glycine cleavage system P protein (glycine dehydrogenase): GLDC; dihydrolipoyl dehydrogenase: DLD; glycine cleavage system T protein (aminomethyltransferase): AMT; glycine cleavage system H protein: 105065743, GCSH (105078887).

Galactose degradation, Leloir pathway, galactose => alpha-D-glucose-1P (module M00632, complete in this genome)
1) D-Galactose <=> alpha-D-Galactose (R10619, EC 5.1.3.3). Catalysed by aldose 1-epimerase: GALM (105078980).
2) alpha-D-Galactose <=> alpha-D-Galactose 1-phosphate. ATP + alpha-D-Galactose <=> ADP + alpha-D-Galactose 1-phosphate (R01092, EC 2.7.1.6). Catalysed by galactokinase: GALK1 (105065642).
3) alpha-D-Galactose 1-phosphate + UDP-glucose <=> UDP-alpha-D-galactose + D-Glucose 1-phosphate. UDP-glucose + alpha-D-Galactose 1-phosphate <=> D-Glucose 1-phosphate + UDP-alpha-D-galactose (R00955, EC 2.7.7.12). Catalysed by UDPglucose--hexose-1-phosphate uridylyltransferase: GALT (105078768).
4) UDP-alpha-D-galactose <=> UDP-glucose. UDP-glucose <=> UDP-alpha-D-galactose (R00291, EC 5.1.3.2). Catalysed by UDP-glucose 4-epimerase: GALE (105070850).

Sulfoglycolipids biosynthesis, ceramide/1-alkyl-2-acylglycerol => sulfatide/seminolipid (module M00067, complete in this genome)
1) N-Acylsphingosine <=> Galactosylceramide. UDP-alpha-D-galactose + N-Acylsphingosine <=> UDP + Galactosylceramide (R01500, EC 2.4.1.47). Catalysed by ceramide galactosyltransferase: UGT8 (105067140).
2) Galactosylceramide <=> Sulfatide. 3'-Phosphoadenylyl sulfate + Galactosylceramide <=> Adenosine 3',5'-bisphosphate + Sulfatide (R04017, EC 2.8.2.11). Catalysed by galactosylceramide sulfotransferase: GAL3ST1 (105066083).
3) New starting compound: 1-Alkyl-2-acylglycerol <=> Galactosyl-1-alkyl-2-acylglycerol. 1-Alkyl-2-acylglycerol + UDP-alpha-D-galactose <=> Galactosyl-1-alkyl-2-acylglycerol + UDP (R10804, EC 2.4.1.47). Catalysed by ceramide galactosyltransferase: UGT8.
4) Galactosyl-1-alkyl-2-acylglycerol <=> Seminolipid. 3'-Phosphoadenylyl sulfate + Galactosyl-1-alkyl-2-acylglycerol <=> Adenosine 3',5'-bisphosphate + Seminolipid (R10805, EC 2.8.2.11). Catalysed by galactosylceramide sulfotransferase: GAL3ST1.

Dermatan sulfate degradation (module M00076, complete in this genome)
1) Dermatan sulfate <=> (GalNAc)2 (GlcA)1 (LIdoA)1 (S)3. Reaction R07820. No gene is listed for this step.
2) (GalNAc)2 (GlcA)1 (LIdoA)1 (S)3 <=> (GalNAc)2 (GlcA)1 (LIdoA)1 (S)2. G13041 + H2O <=> G13042 + Sulfate (R07821, EC 3.1.6.13). Catalysed by iduronate 2-sulfatase: IDS.
3) (GalNAc)2 (GlcA)1 (LIdoA)1 (S)2 <=> (GalNAc)2 (GlcA)1 (S)2. G13042 + H2O <=> G12336 + L-Iduronic acid (R07822, EC 3.2.1.76). Catalysed by L-iduronidase: IDUA.
4) (GalNAc)2 (GlcA)1 (S)2 <=> (GalNAc)2 (GlcA)1 (S)1. G12336 + H2O <=> G13043 + Sulfate (R07823, EC 3.1.6.12). Catalysed by arylsulfatase B: ARSB (105064445).
5) (GalNAc)2 (GlcA)1 (S)1 <=> DWA-2. G13043 + H2O <=> DWA-2 + N-Acetylgalactosamine (R07824, EC 3.2.1.35). Catalysed by hyaluronoglucosaminidase: HYAL4 (105063121), SPAM1 (105063220), 105063221, HYAL1 (105080227), HYAL3 (105080231).

Fatty acid biosynthesis, initiation (module M00082, complete in this genome)
1) Acetyl-CoA <=> Malonyl-CoA. ATP + Acetyl-CoA + HCO3- <=> ADP + Orthophosphate + Malonyl-CoA (R00742, EC 6.4.1.2). Catalysed by acetyl-CoA carboxylase / biotin carboxylase 2: ACACB (105075668); acetyl-CoA carboxylase / biotin carboxylase 1: ACACA (105064304).
2) Malonyl-CoA <=> Malonyl-[acyl-carrier protein]. Malonyl-CoA + Acyl-carrier protein <=> CoA + Malonyl-[acyl-carrier protein] (R01626, EC 2.3.1.39, 2.3.1.85). Catalysed by [acyl-carrier-protein] S-malonyltransferase: MCAT (105073042); fatty acid synthase, animal type: FASN.
3) From the substrate of step 1: Acetyl-CoA <=> Acetyl-[acyl-carrier protein]. Acetyl-CoA + Acyl-carrier protein <=> CoA + Acetyl-[acyl-carrier protein] (R01624, EC 2.3.1.85). Catalysed by fatty acid synthase, animal type: FASN.
4) Acetyl-[acyl-carrier protein] + Malonyl-[acyl-carrier protein] <=> Acetoacetyl-[acp]. Reaction R04355 (FASN, OXSM), as in step 1 of module M00083.

Triacylglycerol biosynthesis (module M00089, complete in this genome)
1) sn-Glycerol 3-phosphate <=> 1-Acyl-sn-glycerol 3-phosphate. sn-Glycerol 3-phosphate + Acyl-CoA <=> 1-Acyl-sn-glycerol 3-phosphate + CoA (R00851, EC 2.3.1.15). Catalysed by glycerol-3-phosphate O-acyltransferase 1/2: GPAT2 (105072165), GPAM (105080731); glycerol-3-phosphate O-acyltransferase 3/4: GPAT3 (105065107), GPAT4 (105071302).
2) 1-Acyl-sn-glycerol 3-phosphate <=> Phosphatidate. Phosphatidate + CoA <=> 1-Acyl-sn-glycerol 3-phosphate + Acyl-CoA (R02241, EC 2.3.1.51). Catalysed by lysophosphatidate acyltransferase: AGPAT2 (105069742), AGPAT1 (105074028); lysocardiolipin and lysophospholipid acyltransferase: LCLAT1 (105063798); lysophospholipid acyltransferase 1/2: MBOAT2 (105076049), MBOAT1 (105084201); lysophosphatidic acid acyltransferase / lysophosphatidylinositol acyltransferase: AGPAT4 (105077375), AGPAT3 (105078020); lysophosphatidiate acyltransferase: AGPAT5 (105067715).
3) Phosphatidate <=> 1,2-Diacyl-sn-glycerol. Phosphatidate + H2O <=> 1,2-Diacyl-sn-glycerol + Orthophosphate (R02239, EC 3.1.3.4). Catalysed by phospholipid phosphatase: PLPP3 (105071666), PLPP1 (105077809), PLPP2 (105078096); phosphatidate phosphatase LPIN: LPIN1 (105062926), LPIN2 (105071409), LPIN3 (105071937).
4) 1,2-Diacyl-sn-glycerol <=> Triacylglycerol. Triacylglycerol + CoA <=> 1,2-Diacyl-sn-glycerol + Acyl-CoA (R02251, EC 2.3.1.20). Catalysed by diacylglycerol O-acyltransferase 1: DGAT1 (105073815); diacylglycerol O-acyltransferase 2: DGAT2 (105083331); 2-acylglycerol O-acyltransferase 3: MOGAT3 (105067513).

UDP-GlcNAc biosynthesis, eukaryotes, Fru-6P => UDP-GlcNAc (module M00892, complete in this genome)
1) D-Fructose 6-phosphate <=> D-Glucosamine 6-phosphate. L-Glutamine + D-Fructose 6-phosphate <=> L-Glutamate + D-Glucosamine 6-phosphate (R00768, EC 2.6.1.16). Catalysed by glutamine---fructose-6-phosphate transaminase (isomerizing): GFPT2 (105061999), GFPT1 (105075801).
2) D-Glucosamine 6-phosphate <=> N-Acetyl-D-glucosamine 6-phosphate. Acetyl-CoA + D-Glucosamine 6-phosphate <=> CoA + N-Acetyl-D-glucosamine 6-phosphate (R02058, EC 2.3.1.4). Catalysed by glucosamine-phosphate N-acetyltransferase: GNPNAT1 (105074581).
3) N-Acetyl-D-glucosamine 6-phosphate <=> N-Acetyl-alpha-D-glucosamine 1-phosphate (R08193, EC 5.4.2.3). Catalysed by phosphoacetylglucosamine mutase: PGM3 (105083105).
4) N-Acetyl-alpha-D-glucosamine 1-phosphate <=> UDP-N-acetyl-alpha-D-glucosamine. UTP + N-Acetyl-alpha-D-glucosamine 1-phosphate <=> Diphosphate + UDP-N-acetyl-alpha-D-glucosamine (R00416, EC 2.7.7.23). Catalysed by UDP-N-acetylglucosamine/UDP-N-acetylgalactosamine diphosphorylase: UAP1 (105068036), UAP1L1 (105068605).

Proline metabolism (module M00972, complete in this genome)
1) L-Ornithine <=> L-Glutamate 5-semialdehyde. L-Ornithine + 2-Oxoglutarate <=> L-Glutamate 5-semialdehyde + L-Glutamate (R00667, EC 2.6.1.13). Catalysed by ornithine--oxo-acid transaminase: OAT (105067346).
2) L-Glutamate 5-semialdehyde <=> (S)-1-Pyrroline-5-carboxylate. L-Glutamate 5-semialdehyde <=> (S)-1-Pyrroline-5-carboxylate + H2O (R03314). Non-enzymatic.
3) (S)-1-Pyrroline-5-carboxylate <=> L-Proline. L-Proline + NAD+ <=> (S)-1-Pyrroline-5-carboxylate + NADH + H+ (R01248, EC 1.5.1.2). Catalysed by pyrroline-5-carboxylate reductase: PYCR1 (105065546), PYCR3 (105073795), PYCR2 (105083851). Alternatively: L-Proline + NADP+ <=> (S)-1-Pyrroline-5-carboxylate + NADPH + H+ (R01251, EC 1.5.1.2). Catalysed by pyrroline-5-carboxylate reductase: PYCR1, PYCR3, PYCR2.
4) L-Proline <=> (S)-1-Pyrroline-5-carboxylate. L-Proline + Quinone <=> (S)-1-Pyrroline-5-carboxylate + Hydroquinone (R01253, EC 1.5.5.2). Catalysed by proline dehydrogenase: PRODH (105070530).

GPI-anchor remodeling (module M00983, complete in this genome)
1) C22970 <=> C22971. C22970 + H2O <=> C22971 + Hexadecanoic acid (R13398, EC 3.-.-.-). Catalysed by GPI inositol-deacylase: PGAP1 (105063968).
2) C22971 <=> C22963. C22971 + H2O <=> C22963 + Ethanolamine phosphate (R13399, EC 3.1.-.-). Catalysed by ethanolamine phosphate phosphodiesterase: MPPE1 (105071437).
3) C22963 <=> C22964. C22963 + H2O <=> C22964 + Unsaturated fatty acid (R13394, EC 3.1.1.-). Catalysed by post-GPI attachment to proteins factor 3: PGAP3 (105073260).
4) C22964 <=> C22965. C22964 + Stearoyl-CoA <=> C22965 + CoA (R13396, EC 2.3.1.-). Catalysed by post-GPI attachment to proteins factor 2: PGAP2 (105083271).

Serine biosynthesis, glycerate-3P => serine (module M00020, complete in this genome)
1) 3-Phospho-D-glycerate <=> 3-Phosphonooxypyruvate. 3-Phospho-D-glycerate + NAD+ <=> 3-Phosphonooxypyruvate + NADH + H+ (R01513, EC 1.1.1.95). Catalysed by D-3-phosphoglycerate dehydrogenase / 2-oxoglutarate reductase: PHGDH (105079235).
2) 3-Phosphonooxypyruvate <=> O-Phospho-L-serine. O-Phospho-L-serine + 2-Oxoglutarate <=> 3-Phosphonooxypyruvate + L-Glutamate (R04173, EC 2.6.1.52). Catalysed by phosphoserine aminotransferase: PSAT1 (105067300).
3) O-Phospho-L-serine <=> L-Serine. O-Phospho-L-serine + H2O <=> L-Serine + Orthophosphate (R00582, EC 3.1.3.3). Catalysed by phosphoserine phosphatase: PSPH (105082760).

GABA (gamma-Aminobutyrate) shunt (module M00027, complete in this genome)
1) L-Glutamate <=> 4-Aminobutanoate. L-Glutamate <=> 4-Aminobutanoate + CO2 (R00261, EC 4.1.1.15). Catalysed by glutamate decarboxylase: GAD1 (105065117), 105073990, GAD2 (105076792).
2) 4-Aminobutanoate <=> Succinate semialdehyde. 4-Aminobutanoate + 2-Oxoglutarate <=> Succinate semialdehyde + L-Glutamate (R01648, EC 2.6.1.19). Catalysed by 4-aminobutyrate aminotransferase / (S)-3-amino-2-methylpropionate transaminase: ABAT (105074595).
3) Succinate semialdehyde <=> Succinate. Succinate semialdehyde + NAD+ + H2O <=> Succinate + NADH + H+ (R00713, EC 1.2.1.24). Catalysed by succinate-semialdehyde dehydrogenase: ALDH5A1 (105084193).

C10-C20 isoprenoid biosynthesis, non-plant eukaryotes (module M00367, complete in this genome)
1) Dimethylallyl diphosphate + Isopentenyl diphosphate <=> Geranyl diphosphate. Dimethylallyl diphosphate + Isopentenyl diphosphate <=> Diphosphate + Geranyl diphosphate (R01658, EC 2.5.1.1). Catalysed by farnesyl diphosphate synthase: FDPS (105068152); geranylgeranyl diphosphate synthase, type III: GGPS1 (105075106).
2) Geranyl diphosphate + Isopentenyl diphosphate <=> trans,trans-Farnesyl diphosphate. Geranyl diphosphate + Isopentenyl diphosphate <=> Diphosphate + trans,trans-Farnesyl diphosphate (R02003, EC 2.5.1.10). Catalysed by farnesyl diphosphate synthase: FDPS; geranylgeranyl diphosphate synthase, type III: GGPS1.
3) trans,trans-Farnesyl diphosphate + Isopentenyl diphosphate <=> Geranylgeranyl diphosphate. trans,trans-Farnesyl diphosphate + Isopentenyl diphosphate <=> Diphosphate + Geranylgeranyl diphosphate (R02061, EC 2.5.1.29). Catalysed by geranylgeranyl diphosphate synthase, type III: GGPS1.

Inositol phosphate metabolism, Ins(1,3,4)P3 => phytate (module M00132, complete in this genome)
1) 1D-myo-Inositol 1,3,4-trisphosphate <=> 1D-myo-Inositol 1,3,4,6-tetrakisphosphate. ATP + 1D-myo-Inositol 1,3,4-trisphosphate <=> ADP + 1D-myo-Inositol 1,3,4,6-tetrakisphosphate (R03429, EC 2.7.1.159). Catalysed by inositol-1,3,4-trisphosphate 5/6-kinase / inositol-tetrakisphosphate 1-kinase: ITPK1 (105079999).
2) 1D-myo-Inositol 1,3,4,6-tetrakisphosphate <=> 1D-myo-Inositol 1,3,4,5,6-pentakisphosphate. ATP + 1D-myo-Inositol 1,3,4,6-tetrakisphosphate <=> ADP + 1D-myo-Inositol 1,3,4,5,6-pentakisphosphate (R03478, EC 2.7.1.140). Catalysed by inositol-polyphosphate multikinase: IPMK (105071313).
3) 1D-myo-Inositol 1,3,4,5,6-pentakisphosphate <=> Phytic acid. Phytic acid + ADP <=> 1D-myo-Inositol 1,3,4,5,6-pentakisphosphate + ATP (R05202, EC 2.7.1.158). Catalysed by inositol-pentakisphosphate 2-kinase: IPPK (105078867).

Glycosaminoglycan biosynthesis, chondroitin sulfate backbone (module M00058, complete in this genome)
1) (Gal)2 (GlcA)1 (Xyl)1 (Ser)1 <=> (Gal)2 (GalNAc)1 (GlcA)1 (Xyl)1 (Ser)1. UDP-N-acetyl-D-galactosamine + G00157 <=> UDP + G00158 (R05929, EC 2.4.1.174). Catalysed by chondroitin sulfate N-acetylgalactosaminyltransferase 1/2: CSGALNACT1 (105071120), CSGALNACT2 (105072700).
2) (Gal)2 (GalNAc)1 (GlcA)1 (Xyl)1 (Ser)1 <=> (Gal)2 (GalNAc)1 (GlcA)2 (Xyl)1 (Ser)1. UDP-D-glucuronate + G00158 <=> UDP + G00159 (R05931, EC 2.4.1.226). Catalysed by chondroitin polymerizing factor: CHPF (105064051); chondroitin polymerizing factor 2: CHPF2 (105067023); chondroitin sulfate synthase: CHSY1 (105075146), CHSY3 (105082088).
3) (Gal)2 (GalNAc)1 (GlcA)2 (Xyl)1 (Ser)1 <=> (Gal)2 (GalNAc)2 (GlcA)2 (Xyl)1 (Ser)1. UDP-N-acetyl-D-galactosamine + G00159 <=> UDP + G00160 (R05932, EC 2.4.1.175). Catalysed by chondroitin polymerizing factor: CHPF; chondroitin sulfate synthase: CHSY1, CHSY3.

Glycosaminoglycan biosynthesis, heparan sulfate backbone (module M00059, complete in this genome)
1) (Gal)2 (GlcA)1 (Xyl)1 (Ser)1 <=> (Gal)2 (GlcA)1 (GlcNAc)1 (Xyl)1 (Ser)1. UDP-N-acetyl-D-glucosamine + G00157 <=> UDP + G00162 (R05930, EC 2.4.1.223). Catalysed by alpha-1,4-N-acetylglucosaminyltransferase EXTL2: EXTL2 (105065361); alpha-1,4-N-acetylglucosaminyltransferase EXTL3: EXTL3 (105079118).
2) (Gal)2 (GlcA)1 (GlcNAc)1 (Xyl)1 (Ser)1 <=> (Gal)2 (GlcA)2 (GlcNAc)1 (Xyl)1 (Ser)1. UDP-D-glucuronate + G00162 <=> UDP + G00163 (R05935, EC 2.4.1.225). Catalysed by glucuronyl/N-acetylglucosaminyl transferase EXT1: EXT1 (105082972); glucuronyl/N-acetylglucosaminyl transferase EXT2: EXT2 (105076487).
3) (Gal)2 (GlcA)2 (GlcNAc)1 (Xyl)1 (Ser)1 <=> (Gal)2 (GlcA)2 (GlcNAc)2 (Xyl)1 (Ser)1. UDP-N-acetyl-D-glucosamine + G00163 <=> UDP + G00164 (R05936, EC 2.4.1.224). Catalysed by alpha-1,4-N-acetylglucosaminyltransferase EXTL1: EXTL1 (105063480); alpha-1,4-N-acetylglucosaminyltransferase EXTL3: EXTL3.

Creatine pathway (module M00047, complete in this genome)
1) L-Arginine <=> Guanidinoacetate. L-Arginine + Glycine <=> L-Ornithine + Guanidinoacetate (R00565, EC 2.1.4.1). Catalysed by glycine amidinotransferase: GATM (105076989).
2) Guanidinoacetate <=> Creatine. S-Adenosyl-L-methionine + Guanidinoacetate <=> S-Adenosyl-L-homocysteine + Creatine (R01883, EC 2.1.1.2). Catalysed by guanidinoacetate N-methyltransferase: GAMT (105078135).
3) Creatine <=> Phosphocreatine. ATP + Creatine <=> ADP + Phosphocreatine (R01881, EC 2.7.3.2). Catalysed by creatine kinase: CKMT2 (105064332), CKMT1A (105076960), CKB (105079958); creatine kinase M-type: CKM (105062513).
4) Phosphocreatine <=> Creatinine. Phosphocreatine <=> Creatinine + Orthophosphate (R07420). Non-enzymatic.

Conjugated bile acid biosynthesis, cholate => taurocholate/glycocholate (module M00106, complete in this genome)
1) Cholic acid <=> Choloyl-CoA. ATP + Cholic acid + CoA <=> AMP + Diphosphate + Choloyl-CoA (R02794, EC 6.2.1.7). Catalysed by solute carrier family 27 (fatty acid transporter), member 5: SLC27A5 (105074455).
2) Choloyl-CoA <=> Taurocholate. Choloyl-CoA + Taurine <=> CoA + Taurocholate (R03720, EC 2.3.1.65). Catalysed by bile acid-CoA:amino acid N-acyltransferase: BAAT (105067405).
3) From the product of step 1: Choloyl-CoA <=> Glycocholate. Choloyl-CoA + Glycine <=> CoA + Glycocholate (R03718, EC 2.3.1.65). Catalysed by bile acid-CoA:amino acid N-acyltransferase: BAAT.

Proline biosynthesis, glutamate => proline (module M00015, complete in this genome)
1) L-Glutamate <=> L-Glutamyl 5-phosphate. ATP + L-Glutamate <=> ADP + L-Glutamyl 5-phosphate (R00239, EC 2.7.2.11). Catalysed by delta-1-pyrroline-5-carboxylate synthetase: ALDH18A1 (105081804).
2) L-Glutamyl 5-phosphate <=> L-Glutamate 5-semialdehyde. L-Glutamate 5-semialdehyde + Orthophosphate + NADP+ <=> L-Glutamyl 5-phosphate + NADPH + H+ (R03313, EC 1.2.1.41). Catalysed by delta-1-pyrroline-5-carboxylate synthetase: ALDH18A1.
3) L-Glutamate 5-semialdehyde <=> (S)-1-Pyrroline-5-carboxylate. L-Glutamate 5-semialdehyde <=> (S)-1-Pyrroline-5-carboxylate + H2O (R03314). Non-enzymatic.
4) (S)-1-Pyrroline-5-carboxylate <=> L-Proline. Reaction R01251 (PYCR1, PYCR3, PYCR2), as in step 3 of module M00972.

Acylglycerol degradation (module M00098, complete in this genome)
1) Triacylglycerol <=> 1,2-Diacyl-sn-glycerol. Triacylglycerol + H2O <=> 1,2-Diacyl-sn-glycerol + Fatty acid (R02250, EC 3.1.1.3). Catalysed by bile salt-stimulated lipase: CEL (105069724); patatin-like phospholipase domain-containing protein 3: PNPLA3 (105073038); pancreatic triacylglycerol lipase: PNLIP (105080756); pancreatic lipase-related protein 1: 105080812; pancreatic lipase-related protein 2: PNLIPRP2 (105080757); pancreatic lipase-related protein 3: PNLIPRP3 (105080755); gastric triacylglycerol lipase: 105081906; patatin-like phospholipase domain-containing protein 2: PNPLA2 (105069757); hepatic triacylglycerol lipase: LIPC (105080462); endothelial lipase: LIPG (105073960).
2) 1,2-Diacyl-sn-glycerol <=> 1-Acylglycerol. 1,2-Diacyl-sn-glycerol + H2O <=> 1-Acylglycerol + Fatty acid (R02687, EC 3.1.1.3). Catalysed by bile salt-stimulated lipase: CEL; patatin-like phospholipase domain-containing protein 3: PNPLA3; pancreatic triacylglycerol lipase: PNLIP; pancreatic lipase-related protein 1: 105080812; pancreatic lipase-related protein 2: PNLIPRP2; pancreatic lipase-related protein 3: PNLIPRP3; gastric triacylglycerol lipase: 105081906; patatin-like phospholipase domain-containing protein 2: PNPLA2; hepatic triacylglycerol lipase: LIPC; endothelial lipase: LIPG.
3) 1-Acylglycerol <=> Glycerol. 1-Acylglycerol + H2O <=> Glycerol + Fatty acid (R01351, EC 3.1.1.23). Catalysed by acylglycerol lipase: MGLL (105073974); abhydrolase domain-containing protein 16A: ABHD16A (105074064).

Propanoyl-CoA metabolism, propanoyl-CoA => succinyl-CoA (module M00741, complete in this genome)
1) Propanoyl-CoA <=> (S)-Methylmalonyl-CoA. ATP + Propanoyl-CoA + HCO3- <=> ADP + Orthophosphate + (S)-Methylmalonyl-CoA (R01859, EC 6.4.1.3). Catalysed by propionyl-CoA carboxylase alpha subunit: PCCA (105072655); propionyl-CoA carboxylase beta subunit: PCCB (105063242).
2) (S)-Methylmalonyl-CoA <=> (R)-Methylmalonyl-CoA. (R)-Methylmalonyl-CoA <=> (S)-Methylmalonyl-CoA (R02765, EC 5.1.99.1). Catalysed by methylmalonyl-CoA/ethylmalonyl-CoA epimerase: MCEE (105081055).
3) (R)-Methylmalonyl-CoA <=> Succinyl-CoA (R00833, EC 5.4.99.2). Catalysed by methylmalonyl-CoA mutase: MMUT (105083854).

Betaine biosynthesis, choline => betaine (module M00555, complete in this genome)
1) Choline <=> Betaine aldehyde. Choline + Acceptor <=> Betaine aldehyde + Reduced acceptor (R01025, EC 1.1.99.1). Catalysed by choline dehydrogenase: CHDH (105079586).
2) Betaine aldehyde <=> Betaine. Betaine aldehyde + NAD+ + H2O <=> Betaine + NADH + 2 H+ (R02565, EC 1.2.1.8). Catalysed by aldehyde dehydrogenase family 7 member A1: ALDH7A1. Alternatively: Betaine aldehyde + NADP+ + H2O <=> Betaine + NADPH + 2 H+ (R02566, EC 1.2.1.8). Catalysed by aldehyde dehydrogenase family 7 member A1: ALDH7A1.

Glycosphingolipid biosynthesis, ganglio series, LacCer => GT3 (module M00069, complete in this genome)
1) Lactosylceramide <=> GM3. CMP-N-acetylneuraminate + Lactosylceramide <=> CMP + GM3 (R05937, EC 2.4.3.9). Catalysed by lactosylceramide alpha-2,3-sialyltransferase (sialyltransferase 9): ST3GAL5 (105072111).
2) GM3 <=> GD3. CMP-N-acetylneuraminate + GM3 <=> CMP + GD3 (R05940, EC 2.4.3.8). Catalysed by alpha-N-acetylneuraminate alpha-2,8-sialyltransferase (sialyltransferase 8A): ST8SIA1 (105062287).
3) GD3 <=> GT3. CMP-N-acetylneuraminate + GD3 <=> CMP + GT3 (R05947, EC 2.4.3.8). Catalysed by alpha-N-acetyl-neuraminate alpha-2,8-sialyltransferase (sialyltransferase 8E): ST8SIA5 (105073971); alpha-N-acetylneuraminate alpha-2,8-sialyltransferase (sialyltransferase 8A): ST8SIA1.

Phosphatidylcholine (PC) biosynthesis, choline => PC (module M00090, complete in this genome)
1) Choline <=> Choline phosphate. ATP + Choline <=> ADP + Choline phosphate (R01021, EC 2.7.1.32). Catalysed by choline/ethanolamine kinase: CHKA (105070431), CHKB (105070821).
2) Choline phosphate <=> CDP-choline. CTP + Choline phosphate <=> Diphosphate + CDP-choline (R01890, EC 2.7.7.15). Catalysed by choline-phosphate cytidylyltransferase: PCYT1A (105072395), PCYT1B (105074215).
3) CDP-choline <=> Phosphatidylcholine. CDP-choline + 1,2-Diacyl-sn-glycerol <=> CMP + Phosphatidylcholine (R01321, EC 2.7.8.2). Catalysed by diacylglycerol cholinephosphotransferase: CHPT1 (105075043); choline/ethanolamine phosphotransferase: CEPT1 (105063680).

Phosphatidylcholine (PC) biosynthesis, PE => PC (module M00091, complete in this genome)
1) Phosphatidylethanolamine <=> Phosphatidyl-N-methylethanolamine. S-Adenosyl-L-methionine + Phosphatidylethanolamine <=> S-Adenosyl-L-homocysteine + Phosphatidyl-N-methylethanolamine (R02056, EC 2.1.1.17). Catalysed by phosphatidylethanolamine/phosphatidyl-N-methylethanolamine N-methyltransferase: PEMT (105082417).
2) Phosphatidyl-N-methylethanolamine <=> Phosphatidyl-N-dimethylethanolamine. S-Adenosyl-L-methionine + Phosphatidyl-N-methylethanolamine <=> S-Adenosyl-L-homocysteine + Phosphatidyl-N-dimethylethanolamine (R03424, EC 2.1.1.71). Catalysed by phosphatidylethanolamine/phosphatidyl-N-methylethanolamine N-methyltransferase: PEMT.
3) Phosphatidyl-N-dimethylethanolamine <=> Phosphatidylcholine. S-Adenosyl-L-methionine + Phosphatidyl-N-dimethylethanolamine <=> S-Adenosyl-L-homocysteine + Phosphatidylcholine (R01320, EC 2.1.1.71). Catalysed by phosphatidylethanolamine/phosphatidyl-N-methylethanolamine N-methyltransferase: PEMT.

Phosphatidylethanolamine (PE) biosynthesis, ethanolamine => PE (module M00092, complete in this genome)
1) Ethanolamine <=> Ethanolamine phosphate. ATP + Ethanolamine <=> ADP + Ethanolamine phosphate (R01468, EC 2.7.1.82). Catalysed by ethanolamine kinase: ETNK1 (105062289), ETNK2 (105078574); choline/ethanolamine kinase: CHKA, CHKB.
2) Ethanolamine phosphate <=> CDP-ethanolamine. CTP + Ethanolamine phosphate <=> Diphosphate + CDP-ethanolamine (R02038, EC 2.7.7.14). Catalysed by ethanolamine-phosphate cytidylyltransferase: PCYT2 (105065549).
3) CDP-ethanolamine <=> Phosphatidylethanolamine. CDP-ethanolamine + 1,2-Diacyl-sn-glycerol <=> CMP + Phosphatidylethanolamine (R02057, EC 2.7.8.1). Catalysed by ethanolaminephosphotransferase: SELENOI (105063857); choline/ethanolamine phosphotransferase: CEPT1.

Glycogen biosynthesis, glucose-1P => glycogen/starch (module M00854, complete in this genome)
1) D-Glucose 1-phosphate <=> UDP-glucose. Reaction R00289 (UGP2), as in step 1 of module M00129.
2) UDP-glucose <=> Amylose. UDP-glucose + Amylose <=> UDP + Amylose (R00292, EC 2.4.1.11). Catalysed by glycogen synthase: GYS2 (105062281), GYS1 (105062760); glycogenin: GYG2 (105079522), GYG1 (105081268).
3) From the substrate of step 1: D-Glucose 1-phosphate <=> ADP-glucose. Reaction R00948. No gene is listed for this step.
4) ADP-glucose <=> Amylose. Reaction R02421. No gene is listed for this step.
5) Amylose <=> Starch (R02110, EC 2.4.1.18). Catalysed by 1,4-alpha-glucan branching enzyme: GBE1 (105066601).

Lipoic acid biosynthesis, animals and bacteria, octanoyl-ACP => dihydrolipoyl-H => dihydrolipoyl-E2 (module M00883, complete in this genome)
1) Octanoyl-[acp] <=> [Glycine cleavage system H]-N6-octanoyl-L-lysine. Octanoyl-[acp] + Glycine cleavage system H <=> [Glycine cleavage system H]-N6-octanoyl-L-lysine + Acyl-carrier protein (R12428, EC 2.3.1.181). Catalysed by lipoyl(octanoyl) transferase 2: LIPT2 (105083316).
2) [Glycine cleavage system H]-N6-octanoyl-L-lysine <=> Dihydrolipoylprotein. [Glycine cleavage system H]-N6-octanoyl-L-lysine + [Fe-S] cluster scaffold protein carrying a [4Fe-4S]2+ cluster + 2 S-Adenosyl-L-methionine + 2 Reduced [2Fe-2S] ferredoxin + 8 H+ <=> Dihydrolipoylprotein + [Fe-S] cluster scaffold protein + 2 Hydrogen sulfide + 4 Fe2+ + 2 L-Methionine + 2 5'-Deoxyadenosine + 2 Oxidized [2Fe-2S] ferredoxin (R12424, EC 2.8.1.8). Catalysed by lipoyl synthase: LIAS (105074950).
3) Dihydrolipoylprotein <=> Enzyme N6-(dihydrolipoyl)lysine. Dihydrolipoylprotein + Lipoyl-carrier protein E2 <=> Glycine cleavage system H + Enzyme N6-(dihydrolipoyl)lysine (R12432, EC 2.3.1.204). Catalysed by lipoyltransferase 1: LIPT1 (105072199).

Betaine metabolism, animals, betaine => glycine (module M00974, complete in this genome)
1) Betaine <=> N,N-Dimethylglycine. Betaine + L-Homocysteine <=> N,N-Dimethylglycine + L-Methionine (R02821, EC 2.1.1.5). Catalysed by betaine-homocysteine S-methyltransferase: BHMT (105064349).
